Metabolism of cofactors and vitamins: Porphyrin and chlorophyll metabolism in an organism or community that the file does not name
Subsystem of iRJ1321_auto (svooss/iSO1949_N_oceanica-GEM), a genome-scale metabolic model of an organism or community that the file does not name. It holds 49 reactions and 47 genes.

1. cob(II)yrinic acid a,c-diamide reductase, EC 1.16.8.1
   Reduced FMN + 2 Cob(II)yrinate diamide -> 3 Proton + Riboflavin-5-phosphate + 2 Cob(I)yrinate diamide  (chloroplast)

2. glutamate-tRNA ligase, EC 6.1.1.17
   L-Glutamate + Adenosine 5-triphosphate + tRNA(Glu) -> Adenosine 5-monophosphate + Diphosphate + L-Glutamyl-tRNA(Glu)  (cytoplasm)
   Genes: Naga_100004g19 or Naga_100003g10 or Naga_100018g48 or Naga_100001g200

3. protoheme ix farnesyltransferase, EC 2.5.1.-
   Water + Proto Heme + Farnesyl diphosphate -> Diphosphate + Heme O  (mitochondrion)
   Genes: Naga_100014g71

4. precorrin-4 c11-methyltransferase, EC 2.1.1.133
   S-Adenosyl-L-methionine + Precorrin 4 -> Proton + S-Adenosyl-L-homocysteine + Precorrin 5  (chloroplast)
   Genes: Naga_100247g4

5. cobalt-precorrin-4 methyltransferase, EC 2.1.1.271
   S-Adenosyl-L-methionine + cobalt-precorrin-4 -> S-Adenosyl-L-homocysteine + Cobalt-precorrin 5A  (chloroplast)
   Genes: Naga_100247g4

6. threonine-phosphate synthase, EC 2.7.1.177
   Adenosine 5-triphosphate + L-Threonine -> Proton + Adenosine 5-diphosphate + L-Threonine O-3-phosphate  (chloroplast)

7. threonine-phosphate decarboxylase, EC 4.1.1.81
   Proton + L-Threonine O-3-phosphate -> Carbon dioxide + D-1-Aminopropan-2-ol O-phosphate  (chloroplast)
   Genes: Naga_100336g2 or Naga_100235g6 or Naga_100235g5

8. adenosylcobinamide-phosphate synthase, EC 6.3.1.10
   Adenosine 5-triphosphate + Adenosyl cobyrinate hexaamide, Adenosylcobyric acid + D-1-Aminopropan-2-ol O-phosphate -> 2 Proton + Adenosine 5-diphosphate + Orthophosphate + Adenosyl cobinamide phosphate  (chloroplast)

9. Adenosyl cobinamide phosphate guanyltransferase, EC 2.7.1.156
   Proton + Guanosine 5-triphosphate + Adenosyl cobinamide phosphate -> Diphosphate + adenosylcobinamide-GDP  (chloroplast)

10. adenosylcobinamide-GDP ribazoletransferase, EC 2.7.8.26
   adenosylcobinamide-GDP + alpha-Ribazole 5-phosphate -> Proton + adenosylcobalamin 5-phosphate + Guanosine 5-phosphate  (chloroplast)
   Genes: Naga_100207g7

11. uroporphyrinogen decarboxylase, EC 4.1.1.37
   4 Proton + Uroporphyrinogen I -> 4 Carbon dioxide + Coproporphyrinogen I  (cytoplasm)
   Genes: Naga_100017g11 or Naga_100096g24

12. uroporphyrinogen decarboxylase, EC 4.1.1.37
   4 Proton + Uroporphyrinogen I -> 4 Carbon dioxide + Coproporphyrinogen I  (chloroplast)
   Genes: Naga_100017g11 or Naga_100096g24

13. uroporphyrinogen-iii synthase, EC 4.2.1.75
   Hydroxymethylbilane -> Water + Uroporphyrinogen III  (cytoplasm)
   Genes: Naga_100040g15

14. uroporphyrinogen decarboxylase, EC 4.1.1.37
   4 Proton + Uroporphyrinogen III -> 4 Carbon dioxide + Coproporphyrinogen III  (cytoplasm)
   Genes: Naga_100017g11 or Naga_100096g24

15. cob(i)yrinic acid a,c-diamide adenosyltransferase, EC 2.5.1.17
   Adenosine 5-triphosphate + Cob(I)inamide -> Triphosphate + Adenosylcobinamide  (cytoplasm)
   Genes: Naga_100102g3 or Naga_101947g2

16. cob(i)yrinic acid a,c-diamide adenosyltransferase, EC 2.5.1.17
   Adenosine 5-triphosphate + Cob(I)inamide -> Triphosphate + Adenosylcobinamide  (chloroplast)
   Genes: Naga_100102g3 or Naga_101947g2

17. cob(i)yrinic acid a,c-diamide adenosyltransferase, EC 2.5.1.17
   Adenosine 5-triphosphate + Cob(I)alamin -> Triphosphate + Cobamide coenzyme  (cytoplasm)
   Genes: Naga_100102g3 or Naga_101947g2

18. cob(i)yrinic acid a,c-diamide adenosyltransferase, EC 2.5.1.17
   Adenosine 5-triphosphate + Cob(I)alamin -> Triphosphate + Cobamide coenzyme  (chloroplast)
   Genes: Naga_100102g3 or Naga_101947g2

19. magnesium chelatase, EC 6.6.1.1
   Water + Adenosine 5-triphosphate + Protoporphyrin IX + Magnesium cation -> 3 Proton + Adenosine 5-diphosphate + Orthophosphate + Magnesium protoporphyrin IX  (cytoplasm)
   Genes: Naga_1Chloroplast23 or Naga_102668g1 or Naga_100105g7

20. sirohydrochlorin ferrochelatase, EC 4.99.1.4
   Fe2+ + Sirohydrochlorin <-> 2 Proton + Siroheme  (chloroplast)
   Genes: Naga_100007g36

21. protochlorophyllide reductase, EC 1.3.1.33
   Proton + Reduced nicotinamide adenine dinucleotide phosphate + 2,4-Divinylprotochlorophyllide <-> Nicotinamide adenine dinucleotide phosphate + Divinyl chlorophyllide a  (chloroplast)
   Genes: Naga_100041g39 or Naga_100014g48 or Naga_100258g4

22. precorrin-2 dehydrogenase, EC 1.3.1.76
   Nicotinamide adenine dinucleotide + Dihydrosirohydrochlorin <-> 2 Proton + Reduced nicotinamide adenine dinucleotide + Sirohydrochlorin  (chloroplast)
   Genes: Naga_100695g1

23. Nad(p)h biliverdin reductase, EC 1.3.1.24
   Proton + Reduced nicotinamide adenine dinucleotide phosphate + Biliverdin -> Nicotinamide adenine dinucleotide phosphate + bilirubin  (chloroplast)

24. glutamate-tRNA ligase, EC 6.1.1.17
   L-Glutamate + Adenosine 5-triphosphate + tRNA(Glu) -> Diphosphate + Adenosine 5-monophosphate + L-Glutamyl-tRNA(Glu)  (chloroplast)
   Genes: Naga_100004g19 or Naga_100003g10 or Naga_100018g48 or Naga_100001g200

25. glutamyl-trna reductase, EC 1.2.1.70
   Proton + Reduced nicotinamide adenine dinucleotide phosphate + L-Glutamyl-tRNA(Glu) -> Nicotinamide adenine dinucleotide phosphate + tRNA(Glu) + L-Glutamate 1-semialdehyde  (chloroplast)
   Genes: Naga_100125g4

26. glutamate-1-semialdehyde 2,1-aminomutase, EC 5.4.3.8
   L-Glutamate 1-semialdehyde -> Proton + 5-Aminolevulinate  (chloroplast)
   Genes: Naga_100835g1 or Naga_100081g13

27. porphobilinogen synthase, EC 4.2.1.24
   Proton + 2 5-Aminolevulinate -> 2 Water + Porphobilinogen  (chloroplast)
   Genes: Naga_100010g65

28. hydroxymethylbilane synthase, EC 2.5.1.61
   Water + 4 Porphobilinogen -> 4 Proton + 4 Ammonia + Hydroxymethylbilane  (chloroplast)
   Genes: Naga_100017g45 or Naga_100003g83

29. uroporphyrinogen-iii synthase, EC 4.2.1.75
   Hydroxymethylbilane -> Water + Uroporphyrinogen III  (chloroplast)
   Genes: Naga_100040g15

30. uroporphyrinogen-iii c-methyltransferase, EC 2.1.1.107
   2 S-Adenosyl-L-methionine + Uroporphyrinogen III -> Proton + 2 S-Adenosyl-L-homocysteine + Dihydrosirohydrochlorin  (chloroplast)
   Genes: Naga_100695g1

31. uroporphyrinogen decarboxylase, EC 4.1.1.37
   4 Proton + Uroporphyrinogen III -> 4 Carbon dioxide + Coproporphyrinogen III  (chloroplast)
   Genes: Naga_100017g11 or Naga_100096g24

32. coproporphyrinogen oxidase, EC 1.3.3.3
   2 Proton + Oxygen + Coproporphyrinogen III -> 2 Water + 2 Carbon dioxide + Protoporphyrinogen IX  (chloroplast)
   Genes: Naga_102067g1 or Naga_100665g2 or Naga_100344g2

33. protoporphyrinogen oxidase, EC 1.3.3.4
   3 Oxygen + Protoporphyrinogen IX -> 3 Hydrogen peroxide + Protoporphyrin IX  (chloroplast)
   Genes: Naga_100646g3 or Naga_100044g35

34. ferrochelatase, EC 4.99.1.1
   Fe2+ + Protoporphyrin IX -> 2 Proton + Proto Heme  (chloroplast)
   Genes: Naga_100010g10

35. heme oxygenase (biliverdin-producing), EC 1.14.99.3
   5 Proton + 3 Reduced nicotinamide adenine dinucleotide phosphate + 3 Oxygen + Proto Heme -> 3 Water + 3 Nicotinamide adenine dinucleotide phosphate + Fe2+ + Biliverdin + Carbon monoxide  (chloroplast)
   Genes: Naga_100502g2

36. 15,16-dihydrobiliverdin:ferredoxin oxidoreductase, EC 1.3.7.2
   4 Proton + Reduced ferredoxin + Biliverdin -> Oxidized ferredoxin + 15,16-Dihydrobiliverdin  (chloroplast)
   Genes: Naga_100113g16

37. phycoerythrobilin:ferredoxin oxidoreductase, EC 1.3.7.3
   Reduced ferredoxin + 15,16-Dihydrobiliverdin -> Oxidized ferredoxin + (3Z)-Phycoerythrobilin  (chloroplast)
   Genes: Naga_100008g33

38. ferroxidase, EC 1.16.3.1
   4 Proton + Oxygen + 4 Fe2+ -> 2 Water + 4 Fe3+  (chloroplast)
   Genes: Naga_100046g37

39. magnesium chelatase, EC 6.6.1.1
   Adenosine 5-triphosphate + Water + Protoporphyrin IX + Magnesium cation -> 3 Proton + Adenosine 5-diphosphate + Orthophosphate + Magnesium protoporphyrin IX  (chloroplast)
   Genes: Naga_1Chloroplast23 or Naga_102668g1 or Naga_100105g7

40. magnesium protoporphyrin ix methyltransferase, EC 2.1.1.11
   Proton + S-Adenosyl-L-methionine + Magnesium protoporphyrin IX -> S-Adenosyl-L-homocysteine + Magnesium-protoporphyrin IX 13-monomethyl ester  (chloroplast)
   Genes: Naga_100008g68

41. Mg-protoporphyrin IX monomethyl ester (oxidative) cyclase I, EC 1.14.13.81
   Proton + Reduced nicotinamide adenine dinucleotide phosphate + Oxygen + Magnesium-protoporphyrin IX 13-monomethyl ester -> Water + Nicotinamide adenine dinucleotide phosphate + 13(1)-Hydroxy-magnesium-protoporphyrin IX 13-monomethyl ester  (chloroplast)
   Genes: Naga_1Chloroplast29

42. Mg-protoporphyrin IX monomethyl ester (oxidative) cyclase II, EC 1.14.13.81
   Proton + Reduced nicotinamide adenine dinucleotide phosphate + Oxygen + 13(1)-Hydroxy-magnesium-protoporphyrin IX 13-monomethyl ester -> 2 Water + Nicotinamide adenine dinucleotide phosphate + 13(1)-Oxo-magnesium-protoporphyrin IX 13-monomethyl ester  (chloroplast)
   Genes: Naga_1Chloroplast29

43. Mg-protoporphyrin IX monomethyl ester (oxidative) cyclase III, EC 1.14.13.81
   Reduced nicotinamide adenine dinucleotide phosphate + Oxygen + 13(1)-Oxo-magnesium-protoporphyrin IX 13-monomethyl ester -> 2 Water + Nicotinamide adenine dinucleotide phosphate + 2,4-Divinylprotochlorophyllide  (chloroplast)
   Genes: Naga_1Chloroplast29

44. divinyl chlorophyllide a 8-vinyl-reductase, EC 1.3.1.75
   Proton + Reduced nicotinamide adenine dinucleotide phosphate + 2,4-Divinylprotochlorophyllide -> Nicotinamide adenine dinucleotide phosphate + Protochlorophyllide  (chloroplast)
   Genes: Naga_100548g3

45. protochlorophyllide reductase, EC 1.3.1.33
   Proton + Reduced nicotinamide adenine dinucleotide phosphate + Protochlorophyllide -> Nicotinamide adenine dinucleotide phosphate + Chlorophyllide a  (chloroplast)
   Genes: Naga_100041g39 or Naga_100014g48 or Naga_100258g4

46. chlorophyllide a oxygenase, EC 1.14.13.122
   2 Proton + Reduced nicotinamide adenine dinucleotide phosphate + Oxygen + Chlorophyllide a -> Water + Nicotinamide adenine dinucleotide phosphate + 7(1)-Hydroxychlorophyllide a  (chloroplast)
   Genes: Naga_100034g24 or Naga_100016g32 or Naga_100072g25

47. chlorphyll b reductase; chlorophyllide a oxygenase, EC 1.14.13.122
   Reduced nicotinamide adenine dinucleotide phosphate + Oxygen + 7(1)-Hydroxychlorophyllide a -> 2 Water + Nicotinamide adenine dinucleotide phosphate + Chlorophyllide b  (chloroplast)
   Genes: Naga_100034g24 or Naga_100016g32 or Naga_100072g25

48. chlorophyll synthase, EC 2.5.1.62
   Proton + Phytyl diphosphate + Chlorophyllide a -> Diphosphate + Chlorophyll a  (chloroplast)
   Genes: Naga_100989g1 or Naga_101224g2

49. coproporphyrinogen dehydrogenase, EC 1.3.99.22
   2 S-Adenosyl-L-methionine + Coproporphyrinogen III -> 2 Carbon dioxide + 2 L-Methionine + Protoporphyrinogen IX + 2 5-Deoxyadenosine  (chloroplast)
   Genes: Naga_102067g1